bin_23_metaspades (gzampieri/coco_paper): Nucleotides
Organism: an organism or community that the file does not name
3 reactions and 1 gene.
The model file names no subsystems; reactions are grouped by the subsystem or pathway that their identifiers have in BiGG, VMH, KEGG or MetaCyc, so a group may be only a fragment of its pathway.

1. Adenylate kinase (d form)
   DAMP + DATP ⇌ 2 DADP  (cytosol)

2. Adenylate kinase
   CMP + CTP ⇌ 2 CDP  (cytosol)

3. Sulfate adenylyltransferase, EC 2.7.7.4
   ATP + H+ + Sulfate → Adenosine 5'-phosphosulfate + Diphosphate  (cytosol)
   Genes: bin_23_metaspades__1_1499